Fructose and mannose metabolism - Campylobacter fetus subsp. venerealis 97/608
KEGG pathway cfx00051
Organism: Campylobacter fetus subsp. venerealis 97/608 (Prokaryotes > Bacteria > Campylobacterota > Campylobacter)
Derived from the reference map by orthology, which does not show that the pathway is active here.
Class: Metabolism > Carbohydrate metabolism

## GDP-Man biosynthesis, Man => GDP-Man (module M01015, partly present)
1) D-Mannose => D-Mannose 6-phosphate. Reaction R01326. No gene is listed for this step.
2) D-Mannose 6-phosphate <=> D-Mannose 1-phosphate (R01818, EC 5.4.2.8). Catalysed by phosphomannomutase / phosphoglucomutase: CFV97608_0103.
3) D-Mannose 1-phosphate => GDP-mannose. GTP + D-Mannose 1-phosphate <=> Diphosphate + GDP-mannose (R00885, EC 2.7.7.13). Catalysed by mannose-1-phosphate guanylyltransferase: CFV97608_0104.

## Further reactions
D-Fructose 1,6-bisphosphate => D-Fructose 6-phosphate. D-Fructose 1,6-bisphosphate + H2O <=> D-Fructose 6-phosphate + Orthophosphate (R00762, EC 3.1.3.11). Catalysed by fructose-1,6-bisphosphatase I: fbp (CFV97608_0859).
D-Fructose 1,6-bisphosphate <=> D-Glyceraldehyde 3-phosphate. D-Fructose 1,6-bisphosphate <=> Glycerone phosphate + D-Glyceraldehyde 3-phosphate (R01068, EC 4.1.2.13). Catalysed by fructose-bisphosphate aldolase, class II: fbaA (CFV97608_0559).
D-Glyceraldehyde 3-phosphate <=> Glycerone phosphate (R01015, EC 5.3.1.1). Catalysed by triosephosphate isomerase (TIM): tpiA (CFV97608_1566).
D-Fructose 1-phosphate <=> Glycerone phosphate + D-Glyceraldehyde (R02568, EC 4.1.2.13). Catalysed by fructose-bisphosphate aldolase, class II: fbaA.
D-Allose 6-phosphate <=> D-Allulose 6-phosphate (R09030, EC 5.3.1.6). Catalysed by ribose 5-phosphate isomerase B: rpiB (CFV97608_1223).
beta-L-Fucopyranose => L-Fucono-1,5-lactone. beta-L-Fucopyranose + NADP+ <=> L-Fucono-1,5-lactone + NADPH + H+ (R13105, EC 1.1.1.435). Catalysed by L-fucose dehydrogenase: CFV97608_1119.
